Biosynthesis of cofactors - Escherichia coli W (part 2 of 2)
KEGG pathway ell01240
Organism: Escherichia coli W (Prokaryotes > Bacteria > Enterobacteria > Escherichia)
The steps and any description are KEGG's general ones. This genome's genes are matched to them by orthology.

[Pyridoxal phosphate biosynthesis, erythrose-4P => pyridoxal-P (module M00124, complete in this genome)]
(3) 2-Oxo-3-hydroxy-4-phosphobutanoate <=> O-Phospho-4-hydroxy-L-threonine. O-Phospho-4-hydroxy-L-threonine + 2-Oxoglutarate <=> 2-Oxo-3-hydroxy-4-phosphobutanoate + L-Glutamate (R05085, EC 2.6.1.52). Catalysed by phosphoserine aminotransferase: serC (WFL_04945).
(4) O-Phospho-4-hydroxy-L-threonine => 2-Amino-3-oxo-4-phosphonooxybutyrate. O-Phospho-4-hydroxy-L-threonine + NAD+ <=> 2-Amino-3-oxo-4-phosphonooxybutyrate + NADH + H+ (R05681, EC 1.1.1.262). Catalysed by 4-hydroxythreonine-4-phosphate dehydrogenase: pdxA (WFL_00260).
(5) 2-Amino-3-oxo-4-phosphonooxybutyrate => 3-Amino-2-oxopropyl phosphate. 2-Amino-3-oxo-4-phosphonooxybutyrate <=> 3-Amino-2-oxopropyl phosphate + CO2 (R07406, EC 1.1.1.262). Catalysed by 4-hydroxythreonine-4-phosphate dehydrogenase: pdxA.
(6) 3-Amino-2-oxopropyl phosphate => Pyridoxine phosphate. 3-Amino-2-oxopropyl phosphate + 1-Deoxy-D-xylulose 5-phosphate <=> Pyridoxine phosphate + Orthophosphate + 2 H2O (R05838, EC 2.6.99.2). Catalysed by pyridoxine 5-phosphate synthase: pdxJ (WFL_13665).
(7) Pyridoxine phosphate => Pyridoxal phosphate. Pyridoxine phosphate + Oxygen <=> Hydrogen peroxide + Pyridoxal phosphate (R00278, EC 1.4.3.5). Catalysed by pyridoxamine 5'-phosphate oxidase: pdxH (WFL_08845).

[De novo pyrimidine biosynthesis, glutamine (+ PRPP) => UMP (module M00051, complete in this genome)]
(1) L-Glutamine => Carbamoyl phosphate. 2 ATP + L-Glutamine + HCO3- + H2O <=> 2 ADP + Orthophosphate + L-Glutamate + Carbamoyl phosphate (R00575, EC 6.3.5.5). Catalysed by carbamoyl-phosphate synthase large subunit: carB (WFL_00165); carbamoyl-phosphate synthase small subunit: carA (WFL_00160).
(2) Carbamoyl phosphate => N-Carbamoyl-L-aspartate. Carbamoyl phosphate + L-Aspartate <=> Orthophosphate + N-Carbamoyl-L-aspartate (R01397, EC 2.1.3.2). Catalysed by aspartate carbamoyltransferase catalytic subunit: pyrB (WFL_22420); aspartate carbamoyltransferase regulatory subunit: pyrI (WFL_22415).
(3) N-Carbamoyl-L-aspartate => (S)-Dihydroorotate. (S)-Dihydroorotate + H2O <=> N-Carbamoyl-L-aspartate (R01993, EC 3.5.2.3). Catalysed by dihydroorotase: pyrC (WFL_05705).
(4) (S)-Dihydroorotate => Orotate. (S)-Dihydroorotate + Quinone <=> Orotate + Hydroquinone (R01868, EC 1.3.5.2). Catalysed by dihydroorotate dehydrogenase: pyrD (WFL_05140).
(5) Orotate + 5-Phospho-alpha-D-ribose 1-diphosphate => Orotidine 5'-phosphate. Orotidine 5'-phosphate + Diphosphate <=> Orotate + 5-Phospho-alpha-D-ribose 1-diphosphate (R01870, EC 2.4.2.10). Catalysed by orotate phosphoribosyltransferase: pyrE (WFL_19150).
(6) Orotidine 5'-phosphate => UMP. Orotidine 5'-phosphate <=> UMP + CO2 (R00965, EC 4.1.1.23). Catalysed by orotidine-5'-phosphate decarboxylase: pyrF (WFL_06700).

[Pyrimidine ribonucleotide biosynthesis, UMP => UDP/UTP,CDP/CTP (module M00052, complete in this genome)]
(1) UMP <=> UDP. ATP + UMP <=> ADP + UDP (R00158, EC 2.7.4.22). Catalysed by uridylate kinase: pyrH (WFL_00825).
(2) UDP <=> UTP. ATP + UDP <=> ADP + UTP (R00156, EC 2.7.4.6). Catalysed by nucleoside-diphosphate kinase: ndk (WFL_13435).
(3) UTP => CTP. ATP + UTP + Ammonia <=> ADP + Orthophosphate + CTP (R00571, EC 6.3.4.2). Catalysed by CTP synthase: pyrG (WFL_14595). Alternatively: ATP + UTP + L-Glutamine + H2O <=> ADP + Orthophosphate + CTP + L-Glutamate (R00573, EC 6.3.4.2). Catalysed by CTP synthase: pyrG.
(4) CTP <=> CDP. ATP + CDP <=> ADP + CTP (R00570, EC 2.7.4.6). Catalysed by nucleoside-diphosphate kinase: ndk.

[NAD biosynthesis, aspartate => quinolinate => NAD (module M00115, complete in this genome)]
(1) L-Aspartate => Iminoaspartate. L-Aspartate + Oxygen <=> Iminoaspartate + Hydrogen peroxide (R00481, EC 1.4.3.16). Catalysed by L-aspartate oxidase: nadB (WFL_13715).
(2) Iminoaspartate => Quinolinate. Quinolinate + 2 H2O + Orthophosphate <=> Iminoaspartate + Glycerone phosphate (R04292, EC 2.5.1.72). Catalysed by quinolinate synthase: nadA (WFL_03900).
(3) Quinolinate => Nicotinate D-ribonucleotide. Nicotinate D-ribonucleotide + Diphosphate + CO2 <=> Quinolinate + 5-Phospho-alpha-D-ribose 1-diphosphate (R03348, EC 2.4.2.19). Catalysed by nicotinate-nucleotide pyrophosphorylase (carboxylating): nadC (WFL_00520).
(4) Nicotinate D-ribonucleotide => Deamino-NAD+. ATP + Nicotinate D-ribonucleotide <=> Diphosphate + Deamino-NAD+ (R03005, EC 2.7.7.18). Catalysed by nicotinate-nucleotide adenylyltransferase: nadD (WFL_03445).
(5) Deamino-NAD+ => NAD+. ATP + Deamino-NAD+ + Ammonia <=> AMP + Diphosphate + NAD+ (R00189, EC 6.3.1.5). Catalysed by NAD+ synthase: nadE (WFL_09360).

[Pantothenate biosynthesis, valine/L-aspartate => pantothenate (module M00119, complete in this genome)]
(1) L-Valine <=> 3-Methyl-2-oxobutanoic acid. L-Valine + 2-Oxoglutarate <=> 3-Methyl-2-oxobutanoic acid + L-Glutamate (R01214, EC 2.6.1.42). Catalysed by branched-chain amino acid aminotransferase: ilvE (WFL_19860).
(2) 3-Methyl-2-oxobutanoic acid => 2-Dehydropantoate. 5,10-Methylenetetrahydrofolate + 3-Methyl-2-oxobutanoic acid + H2O <=> Tetrahydrofolate + 2-Dehydropantoate (R01226, EC 2.1.2.11). Catalysed by 3-methyl-2-oxobutanoate hydroxymethyltransferase: panB (WFL_00645).
(3) 2-Dehydropantoate => (R)-Pantoate. (R)-Pantoate + NADP+ <=> 2-Dehydropantoate + NADPH + H+ (R02472, EC 1.1.1.169). Catalysed by 2-dehydropantoate 2-reductase: panE (WFL_02445).
(4) New starting compound: L-Aspartate => beta-Alanine. L-Aspartate <=> beta-Alanine + CO2 (R00489, EC 4.1.1.11). Catalysed by aspartate 1-decarboxylase: panD (WFL_00630).
(5) (R)-Pantoate + beta-Alanine => Pantothenate. ATP + (R)-Pantoate + beta-Alanine <=> AMP + Diphosphate + Pantothenate (R02473, EC 6.3.2.1). Catalysed by pantoate--beta-alanine ligase: panC (WFL_00640).

[Coenzyme A biosynthesis, pantothenate => CoA (module M00120, complete in this genome)]
(1) Pantothenate => D-4'-Phosphopantothenate. ATP + Pantothenate <=> ADP + D-4'-Phosphopantothenate (R03018, EC 2.7.1.33). Catalysed by type I pantothenate kinase: coaA (WFL_21105).
(2) D-4'-Phosphopantothenate => (R)-4'-Phosphopantothenoyl-L-cysteine. CTP + D-4'-Phosphopantothenate + L-Cysteine <=> CMP + Diphosphate + (R)-4'-Phosphopantothenoyl-L-cysteine (R04231, EC 6.3.2.5). Catalysed by phosphopantothenoylcysteine decarboxylase / phosphopantothenate---cysteine ligase: dfp (WFL_19135).
(3) (R)-4'-Phosphopantothenoyl-L-cysteine => Pantetheine 4'-phosphate. (R)-4'-Phosphopantothenoyl-L-cysteine <=> Pantetheine 4'-phosphate + CO2 (R03269, EC 4.1.1.36). Catalysed by phosphopantothenoylcysteine decarboxylase / phosphopantothenate---cysteine ligase: dfp.
(4) Pantetheine 4'-phosphate => Dephospho-CoA. ATP + Pantetheine 4'-phosphate <=> Diphosphate + Dephospho-CoA (R03035, EC 2.7.7.3). Catalysed by pantetheine-phosphate adenylyltransferase: coaD (WFL_19110).
(5) Dephospho-CoA => CoA. ATP + Dephospho-CoA <=> ADP + CoA (R00130, EC 2.7.1.24). Catalysed by dephospho-CoA kinase: coaE (WFL_00495).

[Biotin biosynthesis, pimeloyl-ACP/CoA => biotin (module M00123, complete in this genome)]
(1) Pimeloyl-[acyl-carrier protein] => 8-Amino-7-oxononanoate. Pimeloyl-[acyl-carrier protein] + L-Alanine <=> 8-Amino-7-oxononanoate + Acyl-carrier protein + CO2 (R10124, EC 2.3.1.47). Catalysed by 8-amino-7-oxononanoate synthase: bioF (WFL_04030), WFL_15885.
(2) New starting compound: Pimeloyl-CoA => 8-Amino-7-oxononanoate. Pimeloyl-CoA + L-Alanine <=> 8-Amino-7-oxononanoate + CoA + CO2 (R03210, EC 2.3.1.47). Catalysed by 8-amino-7-oxononanoate synthase: bioF, WFL_15885.
(3) 8-Amino-7-oxononanoate => 7,8-Diaminononanoate. S-Adenosyl-L-methionine + 8-Amino-7-oxononanoate <=> S-Adenosyl-4-methylthio-2-oxobutanoate + 7,8-Diaminononanoate (R03231, EC 2.6.1.62). Catalysed by adenosylmethionine---8-amino-7-oxononanoate aminotransferase: bioA (WFL_04020).
(4) 7,8-Diaminononanoate => Dethiobiotin. ATP + 7,8-Diaminononanoate + CO2 <=> ADP + Orthophosphate + Dethiobiotin (R03182, EC 6.3.3.3). Catalysed by dethiobiotin synthetase: bioD (WFL_04040), ynfK (WFL_08610).
(5) Dethiobiotin => Biotin. Dethiobiotin + Sulfur donor + 2 S-Adenosyl-L-methionine + 2 e- + 2 H+ <=> Biotin + 2 L-Methionine + 2 5'-Deoxyadenosine (R01078, EC 2.8.1.6). Catalysed by biotin synthase: bioB (WFL_04025).

[Molybdenum cofactor biosynthesis, GTP => molybdenum cofactor (module M00880, complete in this genome)]
(1) GTP => (8S)-3',8-Cyclo-7,8-dihydroguanosine 5'-triphosphate. GTP + S-Adenosyl-L-methionine + Reduced acceptor <=> (8S)-3',8-Cyclo-7,8-dihydroguanosine 5'-triphosphate + 5'-Deoxyadenosine + L-Methionine + Acceptor (R09394, EC 4.1.99.22). Catalysed by GTP 3',8-cyclase: moaA (WFL_04060).
(2) (8S)-3',8-Cyclo-7,8-dihydroguanosine 5'-triphosphate => Precursor Z. (8S)-3',8-Cyclo-7,8-dihydroguanosine 5'-triphosphate + H2O <=> Precursor Z + Diphosphate (R11372, EC 4.6.1.17). Catalysed by cyclic pyranopterin monophosphate synthase: moaC (WFL_04070).
(3) Precursor Z => Molybdopterin. Precursor Z + 2 Thiocarboxy-[sulfur-carrier protein] <=> Molybdopterin + 2 Sulfur-carrier protein (R09395, EC 2.8.1.12). Catalysed by molybdopterin synthase catalytic subunit: moaE (WFL_04080).
(4) Molybdopterin => Adenylated molybdopterin. ATP + Molybdopterin <=> Diphosphate + Adenylated molybdopterin (R09726, EC 2.7.7.75). Catalysed by molybdopterin adenylyltransferase: moaB (WFL_04065); molybdopterin adenylyltransferase: mogA (WFL_00050).
(5) Adenylated molybdopterin => Molybdoenzyme molybdenum cofactor. Adenylated molybdopterin + Molybdate <=> Molybdoenzyme molybdenum cofactor + AMP + H2O (R09735, EC 2.10.1.1). Catalysed by molybdopterin molybdotransferase: moeA (WFL_04305).

[Adenine ribonucleotide biosynthesis, IMP => ADP,ATP (module M00049, complete in this genome)]
(1) IMP => N6-(1,2-Dicarboxyethyl)-AMP. GTP + IMP + L-Aspartate <=> GDP + Orthophosphate + N6-(1,2-Dicarboxyethyl)-AMP (R01135, EC 6.3.4.4). Catalysed by adenylosuccinate synthase: purA (WFL_22075).
(2) N6-(1,2-Dicarboxyethyl)-AMP => AMP. N6-(1,2-Dicarboxyethyl)-AMP <=> Fumarate + AMP (R01083, EC 4.3.2.2). Catalysed by adenylosuccinate lyase: purB (WFL_06055).
(3) AMP => ADP. ATP + AMP <=> 2 ADP (R00127, EC 2.7.4.3). Catalysed by adenylate kinase: adk (WFL_02710).
(4) ADP => ATP. ATP + NDP <=> ADP + Nucleoside triphosphate (R00331, EC 2.7.4.6). Catalysed by nucleoside-diphosphate kinase: ndk.

[Lipoic acid biosynthesis, plants and bacteria, octanoyl-ACP => dihydrolipoyl-E2/H (module M00881, complete in this genome)]
(1) Octanoyl-[acp] => [Lipoyl-carrier protein E2]-N6-octanoyl-L-lysine. Octanoyl-[acp] + Lipoyl-carrier protein E2 <=> [Lipoyl-carrier protein E2]-N6-octanoyl-L-lysine + Acyl-carrier protein (R12427, EC 2.3.1.181). Catalysed by lipoyl(octanoyl) transferase: lipB (WFL_03400).
(2) [Lipoyl-carrier protein E2]-N6-octanoyl-L-lysine => Enzyme N6-(dihydrolipoyl)lysine. [Lipoyl-carrier protein E2]-N6-octanoyl-L-lysine + [Fe-S] cluster scaffold protein carrying a [4Fe-4S]2+ cluster + 2 S-Adenosyl-L-methionine + 2 Reduced [2Fe-2S] ferredoxin + 8 H+ <=> Enzyme N6-(dihydrolipoyl)lysine + [Fe-S] cluster scaffold protein + 2 Hydrogen sulfide + 4 Fe2+ + 2 L-Methionine + 2 5'-Deoxyadenosine + 2 Oxidized [2Fe-2S] ferredoxin (R12423, EC 2.8.1.8). Catalysed by lipoyl synthase: lipA (WFL_03390).
(3) From the substrate of step 1: Octanoyl-[acp] => [Glycine cleavage system H]-N6-octanoyl-L-lysine. Octanoyl-[acp] + Glycine cleavage system H <=> [Glycine cleavage system H]-N6-octanoyl-L-lysine + Acyl-carrier protein (R12428, EC 2.3.1.181). Catalysed by lipoyl(octanoyl) transferase: lipB.
(4) [Glycine cleavage system H]-N6-octanoyl-L-lysine => Dihydrolipoylprotein. [Glycine cleavage system H]-N6-octanoyl-L-lysine + [Fe-S] cluster scaffold protein carrying a [4Fe-4S]2+ cluster + 2 S-Adenosyl-L-methionine + 2 Reduced [2Fe-2S] ferredoxin + 8 H+ <=> Dihydrolipoylprotein + [Fe-S] cluster scaffold protein + 2 Hydrogen sulfide + 4 Fe2+ + 2 L-Methionine + 2 5'-Deoxyadenosine + 2 Oxidized [2Fe-2S] ferredoxin (R12424, EC 2.8.1.8). Catalysed by lipoyl synthase: lipA.

[Glutathione biosynthesis, glutamate => glutathione (module M00118, complete in this genome)]
(1) L-Glutamate => gamma-L-Glutamyl-L-cysteine. ATP + L-Glutamate + L-Cysteine <=> ADP + Orthophosphate + gamma-L-Glutamyl-L-cysteine (R00894, EC 6.3.2.2). Catalysed by glutamate---cysteine ligase: gshA (WFL_14105).
(2) gamma-L-Glutamyl-L-cysteine => Glutathione. ATP + gamma-L-Glutamyl-L-cysteine + Glycine <=> ADP + Orthophosphate + Glutathione (R00497, EC 6.3.2.3). Catalysed by glutathione synthase: gshB (WFL_15655).

[Cobalamin biosynthesis, cobyrinate a,c-diamide => cobalamin (module M00122, partly present)]
(1) Cob(II)yrinate a,c diamide => Adenosyl cobyrinate a,c diamide. 2 ATP + 2 Cob(II)yrinate a,c diamide + [Reduced NADPH---hemoprotein reductase] <=> 2 Triphosphate + 2 Adenosyl cobyrinate a,c diamide + [Oxidized NADPH---hemoprotein reductase] (R12184, EC 2.5.1.17). Catalysed by cob(I)alamin adenosyltransferase: btuR (WFL_06630).
(2) Adenosyl cobyrinate a,c diamide => Adenosyl cobyrinate hexaamide. Reaction R05225. No gene is listed for this step.
(3) Adenosyl cobyrinate hexaamide => Adenosyl cobinamide. Reaction R07302. No gene is listed for this step.
(4) Adenosyl cobinamide => Adenosyl cobinamide phosphate. Adenosyl cobinamide + ATP <=> Adenosyl cobinamide phosphate + ADP (R05221, EC 2.7.1.156). Catalysed by adenosylcobinamide kinase / adenosylcobinamide-phosphate guanylyltransferase: cobU (WFL_10600). Alternatively: Adenosyl cobinamide + GTP <=> Adenosyl cobinamide phosphate + GDP (R06558, EC 2.7.1.156). Catalysed by adenosylcobinamide kinase / adenosylcobinamide-phosphate guanylyltransferase: cobU.
(5) Adenosyl cobinamide phosphate => Adenosine-GDP-cobinamide. Adenosyl cobinamide phosphate + GTP <=> Adenosine-GDP-cobinamide + Diphosphate (R05222, EC 2.7.7.62). Catalysed by adenosylcobinamide kinase / adenosylcobinamide-phosphate guanylyltransferase: cobU.
(6) New starting compound: Dimethylbenzimidazole => N1-(5-Phospho-alpha-D-ribosyl)-5,6-dimethylbenzimidazole. Nicotinate D-ribonucleotide + Dimethylbenzimidazole <=> Nicotinate + N1-(5-Phospho-alpha-D-ribosyl)-5,6-dimethylbenzimidazole + H+ (R04148, EC 2.4.2.21). Catalysed by nicotinate-nucleotide--dimethylbenzimidazole phosphoribosyltransferase: cobT (WFL_10590).
(7) N1-(5-Phospho-alpha-D-ribosyl)-5,6-dimethylbenzimidazole => alpha-Ribazole. N1-(5-Phospho-alpha-D-ribosyl)-5,6-dimethylbenzimidazole + H2O <=> alpha-Ribazole + Orthophosphate (R04594, EC 3.1.3.73). Catalysed by alpha-ribazole phosphatase: cobC (WFL_03440).
(8) Adenosine-GDP-cobinamide + alpha-Ribazole => Cobamide coenzyme. Cobamide coenzyme + GMP <=> Adenosine-GDP-cobinamide + alpha-Ribazole (R05223, EC 2.7.8.26). Catalysed by adenosylcobinamide-GDP ribazoletransferase: cobS (WFL_10595).

[C1-unit interconversion, prokaryotes (module M00140, partly present)]
(1) Tetrahydrofolate => 5,10-Methylenetetrahydrofolate. 5,10-Methylenetetrahydrofolate + Glycine + H2O <=> Tetrahydrofolate + L-Serine (R00945, EC 2.1.2.1). Catalysed by glycine hydroxymethyltransferase: glyA (WFL_13600).
(2) 5,10-Methylenetetrahydrofolate <=> 5,10-Methenyltetrahydrofolate. 5,10-Methylenetetrahydrofolate + NADP+ <=> 5,10-Methenyltetrahydrofolate + NADPH (R01220, EC 1.5.1.5). Catalysed by methylenetetrahydrofolate dehydrogenase (NADP+) / methenyltetrahydrofolate cyclohydrolase: folD (WFL_02975).
(3) 5,10-Methenyltetrahydrofolate <=> 10-Formyltetrahydrofolate. 5,10-Methenyltetrahydrofolate + H2O <=> 10-Formyltetrahydrofolate + H+ (R01655, EC 3.5.4.9). Catalysed by methylenetetrahydrofolate dehydrogenase (NADP+) / methenyltetrahydrofolate cyclohydrolase: folD.
(4) 10-Formyltetrahydrofolate => Tetrahydrofolate. Reaction R00943. No gene is listed for this step.

[Further reactions]
  Coproporphyrin III => Fe-coproporphyrin III. Fe-coproporphyrin III + 2 H+ <=> Coproporphyrin III + Fe2+ (R11329, EC 4.99.1.9). Catalysed by protoporphyrin/coproporphyrin ferrochelatase: hemH.
  D-Fructose 6-phosphate => D-Mannose 6-phosphate. D-Mannose 6-phosphate <=> D-Fructose 6-phosphate (R00772, EC 5.3.1.8). Catalysed by mannose-6-phosphate isomerase: manA (WFL_08710).
  D-Glucose 1-phosphate => UDP-glucose. UTP + D-Glucose 1-phosphate <=> Diphosphate + UDP-glucose (R00289, EC 2.7.7.9). Catalysed by UTP--glucose-1-phosphate uridylyltransferase: galU (WFL_06480), galF (WFL_10770).
  UDP-glucose => UDP-glucuronate. UDP-glucose + H2O + 2 NAD+ <=> UDP-glucuronate + 2 NADH + 2 H+ (R00286, EC 1.1.1.22). Catalysed by UDPglucose 6-dehydrogenase: ugd (WFL_10715).
  beta-D-Glucuronoside => D-Glucuronate. H2O + beta-D-Glucuronoside <=> D-Glucuronate + Alcohol (R01478, EC 3.2.1.31). Catalysed by beta-glucuronidase: uidA (WFL_08730).
  Thiamin monophosphate => Thiamine. Thiamin monophosphate + H2O <=> Thiamine + Orthophosphate (R02135, EC 3.1.3.1). Catalysed by alkaline phosphatase: phoA.
  8-Amino-7-(carboxyamino)nonanoate => Dethiobiotin. 8-Amino-7-(carboxyamino)nonanoate + ATP <=> Dethiobiotin + ADP + Orthophosphate (R12934, EC 6.3.3.3). Catalysed by dethiobiotin synthetase: bioD, ynfK.
  Chorismate => 4-Amino-4-deoxychorismate. Chorismate + L-Glutamine <=> 4-Amino-4-deoxychorismate + L-Glutamate (R01716, EC 2.6.1.85). Catalysed by para-aminobenzoate synthetase component II: pabA (WFL_17660); para-aminobenzoate synthetase component I: pabB (WFL_09735).
  4-Amino-4-deoxychorismate => 4-Aminobenzoate. 4-Amino-4-deoxychorismate <=> 4-Aminobenzoate + Pyruvate (R05553, EC 4.1.3.38). Catalysed by 4-amino-4-deoxychorismate lyase: pabC (WFL_05880).
  Phylloquinone => Phylloquinol. Phylloquinone + NADH + H+ <=> Phylloquinol + NAD+ (R03816, EC 1.6.5.2). Catalysed by NAD(P)H dehydrogenase (quinone): wrbA (WFL_05440); NAD(P)H dehydrogenase (quinone): qorB (WFL_22260).
  Heme => Heme O. Heme + H2O + trans,trans-Farnesyl diphosphate <=> Heme O + Diphosphate (R07411, EC 2.5.1.141). Catalysed by heme o synthase: cyoE (WFL_02475).
  GTP => 7,8-Dihydroneopterin 3'-triphosphate. GTP + H2O <=> 7,8-Dihydroneopterin 3'-triphosphate + Formate (R00424, EC 3.5.4.16). Catalysed by GTP cyclohydrolase IA: folE.
  7,8-Dihydroneopterin 3'-triphosphate => 6-Pyruvoyltetrahydropterin. 7,8-Dihydroneopterin 3'-triphosphate <=> 6-Pyruvoyltetrahydropterin + Triphosphate (R04286, EC 4.2.3.12). Catalysed by 6-pyruvoyltetrahydropterin/6-carboxytetrahydropterin synthase: sscR (WFL_14515).
  4-Methyl-5-(2-phosphooxyethyl)thiazole + 4-Amino-5-hydroxymethyl-2-methylpyrimidine diphosphate => Thiamin monophosphate. 4-Amino-5-hydroxymethyl-2-methylpyrimidine diphosphate + 4-Methyl-5-(2-phosphooxyethyl)thiazole <=> Diphosphate + Thiamin monophosphate (R03223, EC 2.5.1.3). Catalysed by thiamine-phosphate pyrophosphorylase: thiE.
  Menaquinone => Menaquinol. Menaquinone + H+ + NADH <=> Menaquinol + NAD+ (R02964, EC 1.6.5.2). Catalysed by NAD(P)H dehydrogenase (quinone): wrbA; NAD(P)H dehydrogenase (quinone): qorB.
  NAD+ => NADP+. ATP + NAD+ <=> ADP + NADP+ (R00104, EC 2.7.1.23). Catalysed by NAD+ kinase: nadK (WFL_13890).
  Dihydrofolate <=> Folate. Dihydrofolate + NAD+ <=> Folate + NADH + H+ (R02235, EC 1.5.1.3). Catalysed by dihydrofolate reductase: folA.
  Folate => Tetrahydrofolate. Tetrahydrofolate + 2 NAD+ <=> Folate + 2 NADH + 2 H+ (R00937, EC 1.5.1.3). Catalysed by dihydrofolate reductase: folA.
  Tetrahydrofolate <=> THF-L-glutamate. ATP + Tetrahydrofolate + L-Glutamate <=> ADP + Orthophosphate + THF-L-glutamate (R00942, EC 6.3.2.17). Catalysed by dihydrofolate synthase / folylpolyglutamate synthase: folC.
  Folate => Tetrahydrofolate. Tetrahydrofolate + 2 NADP+ <=> Folate + 2 NADPH + 2 H+ (R00940, EC 1.5.1.3). Catalysed by dihydrofolate reductase: folA.
  Dihydrofolate <=> Folate. Dihydrofolate + NADP+ <=> Folate + NADPH + H+ (R02236, EC 1.5.1.3). Catalysed by dihydrofolate reductase: folA.
  4-Amino-5-hydroxymethyl-2-methylpyrimidine => 4-Amino-2-methyl-5-(phosphooxymethyl)pyrimidine. ATP + 4-Amino-5-hydroxymethyl-2-methylpyrimidine <=> ADP + 4-Amino-2-methyl-5-(phosphooxymethyl)pyrimidine (R03471, EC 2.7.1.49). Catalysed by hydroxymethylpyrimidine/phosphomethylpyrimidine kinase: thiD.
  5-(2-Hydroxyethyl)-4-methylthiazole => 4-Methyl-5-(2-phosphooxyethyl)thiazole. ATP + 5-(2-Hydroxyethyl)-4-methylthiazole <=> ADP + 4-Methyl-5-(2-phosphooxyethyl)thiazole (R04448, EC 2.7.1.50). Catalysed by hydroxyethylthiazole kinase: thiM (WFL_11280).
  Enzyme N6-(dihydrolipoyl)lysine <=> Enzyme N6-(lipoyl)lysine. Enzyme N6-(dihydrolipoyl)lysine + NAD+ <=> Enzyme N6-(lipoyl)lysine + NADH + H+ (R07618, EC 1.8.1.4). Catalysed by dihydrolipoyl dehydrogenase: lpd (WFL_00555).
  Pyridoxal <=> Pyridoxal phosphate. ATP + Pyridoxal <=> ADP + Pyridoxal phosphate (R00174, EC 2.7.1.35). Catalysed by pyridoxine kinase: pdxY (WFL_08835), pdxK (WFL_12960).
  L-Methionine => S-Adenosyl-L-methionine. Orthophosphate + Diphosphate + S-Adenosyl-L-methionine <=> ATP + L-Methionine + H2O (R00177, EC 2.5.1.6). Catalysed by S-adenosylmethionine synthetase: metK (WFL_15630).
  Nicotinamide => Nicotinate. Nicotinamide + H2O <=> Nicotinate + Ammonia (R01268, EC 3.5.1.19). Catalysed by nicotinamidase/pyrazinamidase: pncA (WFL_09505).
  Nicotinate => Nicotinate D-ribonucleotide. Nicotinate D-ribonucleotide + Diphosphate + ADP + Orthophosphate <=> Nicotinate + 5-Phospho-alpha-D-ribose 1-diphosphate + ATP + H2O + H+ (R01724, EC 6.3.4.21). Catalysed by nicotinate phosphoribosyltransferase: pncB (WFL_05070).
  Cob(I)alamin => Cobamide coenzyme. ATP + Cob(I)alamin <=> Triphosphate + Cobamide coenzyme (R01492, EC 2.5.1.154, 2.5.1.17). Catalysed by ethanolamine utilization cobalamin adenosyltransferase: eutT (WFL_13115); cob(I)alamin adenosyltransferase: btuR.
  Pyridoxine <=> Pyridoxine phosphate. ATP + Pyridoxine <=> ADP + Pyridoxine phosphate (R01909, EC 2.7.1.35). Catalysed by pyridoxine kinase: pdxY, pdxK.
  L-Cysteine => [Enzyme]-S-sulfanylcysteine. [Enzyme]-cysteine + L-Cysteine <=> [Enzyme]-S-sulfanylcysteine + L-Alanine (R07460, EC 2.8.1.7). Catalysed by cysteine desulfurase: iscS (WFL_13495).
  Octanoic acid => [Lipoyl-carrier protein E2]-N6-octanoyl-L-lysine. ATP + Octanoic acid + Lipoyl-carrier protein E2 <=> [Lipoyl-carrier protein E2]-N6-octanoyl-L-lysine + AMP + Diphosphate (R12429, EC 6.3.1.20). Catalysed by lipoate---protein ligase: lplA (WFL_23125).
  7,8-Dihydrobiopterin => Tetrahydrobiopterin. Tetrahydrobiopterin + NADP+ <=> 7,8-Dihydrobiopterin + NADPH + H+ (R11765, EC 1.5.1.3). Catalysed by dihydrofolate reductase: folA.
  THF-polyglutamate <=> THF-polyglutamate. ATP + THF-polyglutamate(n) + L-Glutamate <=> ADP + Orthophosphate + THF-polyglutamate(n+1) (R04241, EC 6.3.2.17). Catalysed by dihydrofolate synthase / folylpolyglutamate synthase: folC.

[Other genes on the map]
  WFL_16775: 2-(all-trans-polyprenyl)phenol 6-hydroxylase (prephenate) accessory factor UbiT [K24843]

[Modules complete in this genome]
  Riboflavin biosynthesis, plants and bacteria, GTP => riboflavin/FMN/FAD (M00125)
  Tetrahydrofolate biosynthesis, GTP => THF (M00126)
  Thiamine biosynthesis, prokaryotes, AIR (+ DXP/tyrosine) => TMP/TPP (M00127)
  Adenine ribonucleotide biosynthesis, IMP => ADP,ATP (M00049)
  De novo pyrimidine biosynthesis, glutamine (+ PRPP) => UMP (M00051)
  Pyrimidine ribonucleotide biosynthesis, UMP => UDP/UTP,CDP/CTP (M00052)
  NAD biosynthesis, aspartate => quinolinate => NAD (M00115)
  Menaquinone biosynthesis, chorismate (+ polyprenyl-PP) => menaquinol (M00116)
  Ubiquinone biosynthesis, prokaryotes, chorismate (+ polyprenyl-PP) => ubiquinol (M00117)
  Glutathione biosynthesis, glutamate => glutathione (M00118)
  Pantothenate biosynthesis, valine/L-aspartate => pantothenate (M00119)
  Coenzyme A biosynthesis, pantothenate => CoA (M00120)
  Heme biosynthesis, plants and bacteria, glutamate => heme (M00121)
  Biotin biosynthesis, pimeloyl-ACP/CoA => biotin (M00123)
  Pyridoxal phosphate biosynthesis, erythrose-4P => pyridoxal-P (M00124)
  Pimeloyl-ACP biosynthesis, BioC-BioH pathway, malonyl-ACP => pimeloyl-ACP (M00572)
  Siroheme biosynthesis, glutamyl-tRNA => siroheme (M00846)
  Lipoic acid biosynthesis, plants and bacteria, octanoyl-ACP => dihydrolipoyl-E2/H (M00881)
  Molybdenum cofactor biosynthesis, GTP => molybdenum cofactor (M00880)
  Ubiquinone biosynthesis, O2-independent, prokaryotes, chorismate (+ polyprenyl-PP) => ubiquinol (M00989)
